EhepatopenaeiTH1 (maureencarey/paradigm): Wood Ljungadhl Pathway
Organism: an organism or community that the file does not name
3 reactions.
The model file names no subsystems; reactions are grouped by the subsystem or pathway that their identifiers have in BiGG, VMH, KEGG or MetaCyc, so a group may be only a fragment of its pathway.

1. Methyltetrahydrofolate:corrinoid/iron-sulfur protein methyltransferase (MeTr)
   5-Methyltetrahydrofolate + Corrinoid Iron sulfur protein -> Methylcorrinoid iron sulfur protein + 5,6,7,8-Tetrahydrofolate  (cytosol)

2. CODH/Acetyl-CoA synthase (Wood-Ljundahl)
   CO2 + CoA + Ferredoxin (reduced form 4:2) + H+ + Methylcorrinoid iron sulfur protein -> Acetyl-CoA + Corrinoid Iron sulfur protein + Ferredoxin (oxidized form 4:2) + H2O  (cytosol)

3. 5,10-methylenetetrahydrofolate reductase (Ferredoxin) Electron bifurcating
   Ferredoxin (oxidized form 4:2) + H+ + 5,10-Methylenetetrahydrofolate + 2 NADH -> 5-Methyltetrahydrofolate + Ferredoxin (reduced form 4:2) + 2 NAD+  (cytosol)